Lipopolysaccharide biosynthesis in Escherichia coli TW11681
Subsystem of AGORA2 Escherichia coli TW11681, a genome-scale metabolic model of Escherichia coli TW11681, version 2.01. It holds 30 reactions and 20 genes.

1. 3-deoxy-D-manno-octulosonic-acid 8-phosphate synthease, reversible (KDOPSr), EC 2.5.1.55
   D-Arabinose 5-phosphate + H2O + Phosphoenolpyruvate <-> 3-Deoxy-D-manno-octulosonate 8-phosphate + phosphate  (cytosol)
   Genes: ESG_RS0119685

2. 3-deoxy-manno-octulosonate-8-phosphatase (KDOPP), EC 3.1.3.45
   H2O + 3-Deoxy-D-manno-octulosonate 8-phosphate -> 3-Deoxy-D-manno-2-octulosonate + phosphate  (cytosol)
   Genes: ESG_RS0117555

3. 3-deoxy-manno-octulosonate cytidylyltransferase (KDOCT2), EC 2.7.7.38
   CTP + 3-Deoxy-D-manno-2-octulosonate -> CMP-3-deoxy-D-manno-octulosonate + Diphosphate  (cytosol)
   Genes: ESG_RS0107840

4. 3-deoxy-D-manno-octulosonic acid transferase (CDOSKT), EC 2.4.99.13
   CMP-3-deoxy-D-manno-octulosonate + KDO-lipid IV(A) <-> CMP + H+ + KDO(2)-lipid IV(A)  (cytosol)

5. Endotoxin Synthesis (lauroyl transferase) (EDTXS1), EC 2.3.1.-
   Dodecanoyl-ACP (n-C12:0ACP) + KDO(2)-lipid IV(A) -> acyl carrier protein + KDO(2)-lipid IV(A) with laurate  (cytosol)
   Genes: ESG_RS0114100 or ESG_RS0113415 or ESG_RS0115420

6. Endotoxin Synthesis (myristoyl transferase) (EDTXS2), EC 2.3.1.-
   KDO(2)-lipid IV(A) with laurate + Myristoyl-ACP (n-C14:0ACP) -> acyl carrier protein + KDO(2)-lipid (A)  (cytosol)

7. heptosyltransferase I (LPS core synthesis) (HEPT1), EC 2.4.1.-
   ADP-L-glycero-D-manno-heptose + KDO(2)-lipid (A) -> ADP + H+ + heptosyl-kdo2-lipidA  (cytosol)
   Genes: ESG_RS0103025

8. heptosyltransferase II (LPS core synthesis) (HEPT2), EC 2.4.1.-
   ADP-L-glycero-D-manno-heptose + heptosyl-kdo2-lipidA -> ADP + H+ + heptosyl-heptosyl-kdo2-lipidA  (cytosol)
   Genes: ESG_RS0103020

9. LPS heptose kinase I (LPS core synthesis) (HEPK1), EC 2.7.1.166
   ATP + heptosyl-heptosyl-kdo2-lipidA -> ADP + H+ + phospho-heptosyl-heptosyl-kdo2-lipidA  (cytosol)
   Genes: ESG_RS0103060

10. heptosyltransferase III (LPS core synthesis) (HEPT3), EC 2.4.1.-
   ADP-L-glycero-D-manno-heptose + phospho-heptosyl-heptosyl-kdo2-lipidA -> ADP + H+ + heptosyl-phospho-heptosyl-heptosyl-kdo2-lipidA  (cytosol)
   Genes: ESG_RS0103070

11. LPS heptose kinase II (LPS core synthesis) (HEPK2), EC 2.7.1.167
   ATP + heptosyl-phospho-heptosyl-heptosyl-kdo2-lipidA -> ADP + H+ + phospho-heptosyl-phospho-heptosyl-heptosyl-kdo2-lipidA  (cytosol)
   Genes: ESG_RS0103045

12. 3-deoxy-D-manno-octulosonic acid transferase III (LPS core biosynthesis) (MOAT3C), EC 2.4.99.12
   CMP-3-deoxy-D-manno-octulosonate + phospho-heptosyl-phospho-heptosyl-heptosyl-kdo2-lipidA -> CMP + H+ + kdo-phospho-heptosyl-phospho-heptosyl-heptosyl-kdo2-lipidA  (cytosol)

13. rhamnosyltransferase I (LPS core biosynthesis) (RHAT1), EC 2.4.1.-
   dTDP-L-rhamnose + kdo-phospho-heptosyl-phospho-heptosyl-heptosyl-kdo2-lipidA -> dTDP + H+ + inner core oligosaccharide lipid A (E coli)  (cytosol)

14. glucosyltransferase I (LPS core synthesis) (GLCTR1), EC 2.4.1.-
   inner core oligosaccharide lipid A (E coli) + UDPglucose -> glucosyl-inner core oligosaccharide lipid A + H+ + UDP  (cytosol)
   Genes: ESG_RS0103065

15. galactosyltransferase I (LPS core synthesis) (GALT1), EC 2.4.1.-
   glucosyl-inner core oligosaccharide lipid A + UDPglucose -> galactosyl-glucosyl-inner core oligosaccharide lipid A + H+ + UDP  (cytosol)

16. glucosyltransferase II (LPS core synthesis) (GLCTR2), EC 2.4.1.-
   galactosyl-glucosyl-inner core oligosaccharide lipid A + UDPglucose -> glucosyl-galactosyl-glucosyl-inner core oligosaccharide lipid A + H+ + UDP  (cytosol)

17. glucosyltransferase III (LPS core synthesis) (GLCTR3), EC 2.4.1.-
   glucosyl-galactosyl-glucosyl-inner core oligosaccharide lipid A + UDPglucose -> glucosyl-glucosyl-galactosyl-glucosyl-inner core oligosaccharide lipid A + H+ + UDP  (cytosol)
   Genes: ESG_RS0103040

18. heptosyltransferase IV (LPS core synthesis) (HEPT4), EC 2.4.1.56
   ADP-L-glycero-D-manno-heptose + glucosyl-glucosyl-galactosyl-glucosyl-inner core oligosaccharide lipid A -> ADP + core oligosaccharide lipid A + H+  (cytosol)

19. 3-deoxy-D-manno-octulosonic acid transferase (MOAT), EC 2.4.99.12
   CMP-3-deoxy-D-manno-octulosonate + 2,3,23-Tetrakis(beta-hydroxymyristoyl)-D-glucosaminyl-1,6-beta-D-glucosamine 1,4-bisphosphate -> CMP + H+ + KDO-lipid IV(A)  (cytosol)

20. sedoheptulose 7-phosphate isomerase (reversible) (S7PIr), EC 5.3.1.-
   Sedoheptulose 7-phosphate <-> D-Glycero-D-manno-heptose 7-phosphate  (cytosol)

21. D-glycero-D-manno-heptose 7-phosphate kinase (GMHEPK), EC 2.7.1.167, 2.7.7.70
   ATP + D-Glycero-D-manno-heptose 7-phosphate -> ADP + D-Glycero-D-manno-heptose 1,7-bisphosphate + H+  (cytosol)

22. D-glycero-D-manno-heptose 1,7-bisphosphate phosphatase (GMHEPPA), EC 3.1.3.82, 3.1.3.83
   D-Glycero-D-manno-heptose 1,7-bisphosphate + H2O -> D-Glycero-D-manno-heptose 1-phosphate + phosphate  (cytosol)
   Genes: ESG_RS0117705

23. D-glycero-D-manno-hepose 1-phosphate adenyltransferase (GMHEPAT), EC 2.7.1.167, 2.7.7.70
   ATP + D-Glycero-D-manno-heptose 1-phosphate + H+ -> ADP-D-glycero-D-manno-heptose + Diphosphate  (cytosol)

24. ADP-D-glycero-D-manno-heptose epimerase (AGMHE), EC 5.1.3.20
   ADP-D-glycero-D-manno-heptose -> ADP-L-glycero-D-manno-heptose  (cytosol)
   Genes: ESG_RS0103015

25. dTDP-4-dehydrorhamnose reductase, reversible (TDPDRRr), EC 1.1.1.133
   dTDP-4-dehydro-6-deoxy-L-mannose(2-) + H+ + NADPH <-> dTDP-L-rhamnose + NADP+  (cytosol)

26. UDP-3-O-acetylglucosamine deacetylase (UHGADA), EC 3.5.1.108
   H2O + UDP-3-O-(3-hydroxytetradecanoyl)-N-acetylglucosamine -> Acetate + UDP-3-O-(3-hydroxytetradecanoyl)-D-glucosamine  (cytosol)
   Genes: ESG_RS0118215

27. UDP-3-O-(3-hydroxymyristoyl)glucosamine acyltransferase (U23GAAT), EC 2.3.1.191
   (R)-3-Hydroxytetradecanoyl-[acyl-carrier protein] + UDP-3-O-(3-hydroxytetradecanoyl)-D-glucosamine -> acyl carrier protein + H+ + UDP-2,3-bis(3-hydroxytetradecanoyl)glucosamine  (cytosol)
   Genes: ESG_RS0117815

28. Lipid A disaccaride synthase (LPADSS), EC 2.4.1.182
   2,3-Bis(3-hydroxytetradecanoyl)-beta-D-glucosaminyl 1-phosphate + UDP-2,3-bis(3-hydroxytetradecanoyl)glucosamine -> H+ + Lipid A Disaccharide + UDP  (cytosol)
   Genes: ESG_RS0117800

29. Tetraacyldisaccharide 4kinase (TDSK), EC 2.7.1.130
   ATP + Lipid A Disaccharide -> ADP + H+ + 2,3,23-Tetrakis(beta-hydroxymyristoyl)-D-glucosaminyl-1,6-beta-D-glucosamine 1,4-bisphosphate  (cytosol)
   Genes: ESG_RS0107825

30. UDP-sugar hydrolase (USHD), EC 3.6.1.45
   H2O + UDP-2,3-bis(3-hydroxytetradecanoyl)glucosamine -> 2 H+ + 2,3-Bis(3-hydroxytetradecanoyl)-beta-D-glucosaminyl 1-phosphate + UMP  (cytosol)
   Genes: ESG_RS0106640

Genes: ESG_RS0103015, ESG_RS0114100, ESG_RS0113415, ESG_RS0115420, ESG_RS0103065, ESG_RS0103040, ESG_RS0117705, ESG_RS0103060, ESG_RS0103045, ESG_RS0103025, ESG_RS0103020, ESG_RS0103070, ESG_RS0107840, ESG_RS0117555, ESG_RS0119685, ESG_RS0117800, ESG_RS0107825, ESG_RS0117815, ESG_RS0118215, ESG_RS0106640